De Novo Triacylglycerol Biosynthesis TG(i-19:0/22:0/19:0) (SMP0039653, PW040557)

Organism: Homo sapiens
Category: Metabolite Pathway / Metabolic

Description:
A triglyceride (TG, triacylglycerol, TAG, or triacylglyceride) is an ester derived from glycerol and three fatty acids. Triglycerides are the main constituents of body fat in humans and other animals, as well as vegetable fat. They are also present in the blood to enable the bidirectional transference of adipose fat and blood glucose from the liver, and are a major component of human skin oils. (Wikipedia) De novo biosynthesis of triglycerides is also known as the phosphatidic acid pathway, and it is mainly associated with the liver and adipose tissue. All membrane-localized enzymes are coloured dark green in the image. First, dihydroxyacetone phosphate (or glycerone phosphate) from glycolysis is used by the cytosolic enzyme glycerol-3-phosphate dehydrogenase [NAD(+)] to synthesize sn-glycerol 3-phosphate. Second, the mitochondrial outer membrane enzyme glycerol-3-phosphate acyltransferase esterifies an acyl-group to the sn-1 position of sn-glycerol 3-phosphate to form 1-acyl-sn-glycerol 3-phosphate (lysophosphatidic acid or LPA). The next three steps are localized to the endoplasmic reticulum membrane. The enzyme 1-acyl-sn-glycerol-3-phosphate acyltransferase converts LPA into phosphatidic acid (1,2-diacyl-sn-glycerol 3-phosphate) by esterifying an acyl-group to the sn-2 position of the glycerol backbone. Next, magnesium-dependent phosphatidate phosphatase catalyzes the conversion of phosphatidic acid into diacylglycerol. Last, the enzyme diacylglycerol O-acyltransferase synthesizes triacylglycerol from diacylglycerol and a fatty acyl-CoA.

Proteins:
Glycerol-3-phosphate acyltransferase 1, mitochondrial (GPAM, Q9HCL2); Glycerol-3-phosphate dehydrogenase [NAD(+)], cytoplasmic (GPD1, P21695); 1-acyl-sn-glycerol-3-phosphate acyltransferase alpha (AGPAT1, Q99943); Diacylglycerol O-acyltransferase 1 (DGAT1, O75907); Phosphatidate phosphatase LPIN1 (LPIN1, Q14693)

Metabolites:
Coenzyme A; DG(i-19:0/22:0/0:0); Dihydroxyacetone phosphate; Docosanoyl-CoA; Glycerol 3-phosphate; Hydrogen Ion; Isononadecanoyl-CoA; LPA(i-19:0/0:0); NAD; NADH; Nonadecanoyl-CoA; PA(i-19:0/22:0); Phosphate; TG(i-19:0/22:0/19:0); Water

Reactions and transport:
1. NADH + Dihydroxyacetone phosphate + Hydrogen Ion => NAD + Glycerol 3-phosphate; catalysed by Glycerol-3-phosphate dehydrogenase [NAD(+)], cytoplasmic (GPD1)
2. Isononadecanoyl-CoA + Glycerol 3-phosphate => Coenzyme A + LPA(i-19:0/0:0); catalysed by Glycerol-3-phosphate acyltransferase 1, mitochondrial (GPAM)
3. LPA(i-19:0/0:0) + Docosanoyl-CoA => Coenzyme A + PA(i-19:0/22:0); catalysed by 1-acyl-sn-glycerol-3-phosphate acyltransferase alpha (AGPAT1)
4. Water + PA(i-19:0/22:0) => DG(i-19:0/22:0/0:0) + Phosphate; catalysed by Phosphatidate phosphatase LPIN1 (LPIN1)
5. Nonadecanoyl-CoA + DG(i-19:0/22:0/0:0) => Coenzyme A + TG(i-19:0/22:0/19:0); catalysed by Diacylglycerol O-acyltransferase 1 (DGAT1)

Linked pathways:
Glycolysis via Dihydroxyacetone phosphate

References:
PMID 18238778, PMID 21873652, PMID 16214399, PMID 8944226, PMID 24549054, PMID 7772607, PMID 14702039, PMID 17974005